One subsystem of The Consensus Genome-Scale Metabolic Model of Yeast (hongzhonglu/digital_cell_course), a genome-scale metabolic model of Saccharomyces cerevisiae S288C: 30 reactions and 2 genes.

1. ADP/ATP transporter
   ADP [peroxisome] + ATP [cytoplasm] + H+ [peroxisome] -> ADP [cytoplasm] + ATP [peroxisome] + H+ [cytoplasm]
   Genes: ANT1 [YPR128C]
   MetaNetX MNXR96139

2. AMP/ATP transporter
   AMP [peroxisome] + ATP [cytoplasm] + H+ [peroxisome] -> AMP [cytoplasm] + ATP [peroxisome] + H+ [cytoplasm]
   Genes: ANT1 [YPR128C]
   MetaNetX MNXR96125

3. 4-hydroxy-2-oxoglutarate transport
   4-hydroxy-2-oxoglutarate [cytoplasm] <-> 4-hydroxy-2-oxoglutarate [peroxisome]
   MetaNetX MNXR95001

4. acetylcarnitine transport
   O-acetylcarnitine [peroxisome] -> O-acetylcarnitine [cytoplasm]
   MetaNetX MNXR95412

5. AKG transporter, peroxisome
   2-oxoglutarate [cytoplasm] <-> 2-oxoglutarate [peroxisome]
   MetaNetX MNXR95663

6. aspartate-glutamate transporter
   L-aspartate [cytoplasm] + L-glutamate [peroxisome] <-> L-aspartate [peroxisome] + L-glutamate [cytoplasm]
   MetaNetX MNXR96083

7. carnitine transport
   (R)-carnitine [cytoplasm] -> (R)-carnitine [peroxisome]
   MetaNetX MNXR96906

8. carnitine-acetylcarnitine carrier
   (R)-carnitine [cytoplasm] + O-acetylcarnitine [peroxisome] -> (R)-carnitine [peroxisome] + O-acetylcarnitine [cytoplasm]
   MetaNetX MNXR96898

9. CO2 transport
   CO2 [cytoplasm] <-> CO2 [peroxisome]
   MetaNetX MNXR96810

10. coenzyme A transport
   CoA [peroxisome] <-> CoA [cytoplasm]
   MetaNetX MNXR96815

11. diphosphate transport
   diphosphate [cytoplasm] <-> diphosphate [peroxisome]
   MetaNetX MNXR103112

12. fatty acid transport
   decanoate [cytoplasm] <-> decanoate [peroxisome]
   Genes: FAT1 [YBR041W]
   MetaNetX MNXR135772

13. fatty acid transport
   palmitoleate [cytoplasm] <-> palmitoleate [peroxisome]
   Genes: FAT1 [YBR041W]

14. fatty acid transport
   octanoate [cytoplasm] <-> octanoate [peroxisome]
   MetaNetX MNXR99126

15. glyoxylate transport
   glyoxylate [cytoplasm] <-> glyoxylate [peroxisome]
   MetaNetX MNXR100306

16. H+ diffusion
   H+ [cytoplasm] <-> H+ [peroxisome]
   MetaNetX MNXR100765

17. L-erythro-4-hydroxyglutamate transport
   erythro-4-hydroxy-L-glutamic acid [cytoplasm] <-> erythro-4-hydroxy-L-glutamic acid [peroxisome]
   MetaNetX MNXR97841

18. NMN transport
   NMN [cytoplasm] <-> NMN [peroxisome]
   MetaNetX MNXR101972

19. O2 transport
   oxygen [cytoplasm] <-> oxygen [peroxisome]
   MetaNetX MNXR102090

20. oxidized thioredoxin transport
   TRX1 disulphide [cytoplasm] <-> TRX1 disulphide [peroxisome]
   MetaNetX MNXR104921

21. reduced thioredoxin transport
   TRX1 [cytoplasm] <-> TRX1 [peroxisome]

22. tyrosine transport
   L-tyrosine [cytoplasm] <-> L-tyrosine [peroxisome]
   MetaNetX MNXR105002

23. water diffusion
   H2O [cytoplasm] <-> H2O [peroxisome]
   MetaNetX MNXR98641

24. butyrate (n-C4:0) transport, cytoplasm-peroxisome
   butyrate [cytoplasm] <-> butyrate [peroxisome]

25. hexanoate (n-C6:0) transport, cytoplasm-peroxisome
   hexanoate [cytoplasm] <-> hexanoate [peroxisome]
   MetaNetX MNXR100750

26. 3-(4-hydroxyphenyl)pyruvate transport
   3-(4-hydroxyphenyl)pyruvate [cytoplasm] + H+ [cytoplasm] <-> 3-(4-hydroxyphenyl)pyruvate [peroxisome] + H+ [peroxisome]
   MetaNetX MNXR94845
   Note: added after Gapfilling (PR #185); seed:rxn09802; unknown transporter

27. propionate transport, cytosol
   propionate [peroxisome] <-> propionate [cytoplasm]
   Note: added for FA ester pathways (PR #190)

28. citrate/isocitrate antiport
   citrate [cytoplasm] + isocitrate [peroxisome] <-> citrate [peroxisome] + isocitrate [cytoplasm]
   MetaNetX MNXR96755

29. citrate/malate antiport
   (S)-malate [cytoplasm] + citrate [peroxisome] <-> (S)-malate [peroxisome] + citrate [cytoplasm]
   MetaNetX MNXR96753

30. malate/oxaloacetate shuttle
   (S)-malate [peroxisome] + oxaloacetate [cytoplasm] <-> (S)-malate [cytoplasm] + oxaloacetate [peroxisome]
   MetaNetX MNXR101346

Subsystem: Transport [c, p]